# Galactose metabolism - Bradyrhizobium sp. RDM4
KEGG pathway brar00052
Organism: Bradyrhizobium sp. RDM4 (Prokaryotes > Bacteria > Alphaproteobacteria > Bradyrhizobium)
The steps and any description are KEGG's general ones. This genome's genes are matched to them by orthology.
Only part of this genome's gene assignments is listed here.
Class: Metabolism > Carbohydrate metabolism

Reactions:
UDP-alpha-D-galactose <=> UDP-glucose. UDP-glucose <=> UDP-alpha-D-galactose (R00291, EC 5.1.3.2). Catalysed by UDP-glucose 4-epimerase: galE (ACKN7S_22240).
alpha-D-Glucose <=> alpha-D-Glucose 6-phosphate. ATP + alpha-D-Glucose <=> ADP + alpha-D-Glucose 6-phosphate (R01786, EC 2.7.1.2). Catalysed by glucokinase: glk (ACKN7S_28920).
D-Glucose 1-phosphate <=> alpha-D-Glucose 6-phosphate (R00959, EC 5.4.2.2). Catalysed by phosphoglucomutase: pgm (ACKN7S_38895).
